De Novo Triacylglycerol Biosynthesis TG(22:0/15:0/22:5(7Z,10Z,13Z,16Z,19Z)) (SMP0019520, PW020395)

Organism: Homo sapiens
Category: Metabolic

Description:
A triglyceride (TG, triacylglycerol, TAG, or triacylglyceride) is an ester derived from glycerol and three fatty acids. Triglycerides are the main constituents of body fat in humans and other animals, as well as vegetable fat. They are also present in the blood to enable the bidirectional transference of adipose fat and blood glucose from the liver, and are a major component of human skin oils. (Wikipedia) De novo biosynthesis of triglycerides is also known as the phosphatidic acid pathway, and it is mainly associated with the liver and adipose tissue. All membrane-localized enzymes are coloured dark green in the image. First, dihydroxyacetone phosphate (or glycerone phosphate) from glycolysis is used by the cytosolic enzyme glycerol-3-phosphate dehydrogenase [NAD(+)] to synthesize sn-glycerol 3-phosphate. Second, the mitochondrial outer membrane enzyme glycerol-3-phosphate acyltransferase esterifies an acyl-group to the sn-1 position of sn-glycerol 3-phosphate to form 1-acyl-sn-glycerol 3-phosphate (lysophosphatidic acid or LPA). The next three steps are localized to the endoplasmic reticulum membrane. The enzyme 1-acyl-sn-glycerol-3-phosphate acyltransferase converts LPA into phosphatidic acid (1,2-diacyl-sn-glycerol 3-phosphate) by esterifying an acyl-group to the sn-2 position of the glycerol backbone. Next, magnesium-dependent phosphatidate phosphatase catalyzes the conversion of phosphatidic acid into diacylglycerol. Last, the enzyme diacylglycerol O-acyltransferase synthesizes triacylglycerol from diacylglycerol and a fatty acyl-CoA.

Steps:
1. NADH + Dihydroxyacetone phosphate + Hydrogen Ion => NAD + Glycerol 3-phosphate; enzyme: Glycerol-3-phosphate dehydrogenase [NAD(+)], cytoplasmic (GPD1)
2. Docosanoyl-CoA + Glycerol 3-phosphate => Coenzyme A + LPA(22:0/0:0); enzyme: Glycerol-3-phosphate acyltransferase 1, mitochondrial (GPAM)
3. Pentadecanoyl-CoA + LPA(22:0/0:0) => Coenzyme A + PA(22:0/15:0); enzyme: 1-acyl-sn-glycerol-3-phosphate acyltransferase alpha (AGPAT1)
4. Water + PA(22:0/15:0) => DG(22:0/15:0/0:0) + Phosphate; enzyme: Phosphatidate phosphatase LPIN1 (LPIN1)
5. DG(22:0/15:0/0:0) + Clupanodonoyl-CoA => Coenzyme A + TG(22:0/15:0/22:5(7Z,10Z,13Z,16Z,19Z)); enzyme: Diacylglycerol O-acyltransferase 1 (DGAT1)

Linked pathways:
Glycolysis via Dihydroxyacetone phosphate

Proteins:
Glycerol-3-phosphate acyltransferase 1, mitochondrial (GPAM, Q9HCL2); Glycerol-3-phosphate dehydrogenase [NAD(+)], cytoplasmic (GPD1, P21695); 1-acyl-sn-glycerol-3-phosphate acyltransferase alpha (AGPAT1, Q99943); Diacylglycerol O-acyltransferase 1 (DGAT1, O75907); Phosphatidate phosphatase LPIN1 (LPIN1, Q14693)

Metabolites:
Clupanodonoyl-CoA; Coenzyme A; DG(22:0/15:0/0:0); Dihydroxyacetone phosphate; Docosanoyl-CoA; Glycerol 3-phosphate; Hydrogen Ion; LPA(22:0/0:0); NAD; NADH; PA(22:0/15:0); Pentadecanoyl-CoA; Phosphate; TG(22:0/15:0/22:5(7Z,10Z,13Z,16Z,19Z)); Water

References:
PMID 18238778, PMID 21873652, PMID 16214399, PMID 8944226, PMID 24549054, PMID 7772607, PMID 14702039, PMID 17974005